One subsystem of KBase model GCF_000819565.1, a genome-scale metabolic model of Celeribacter indicus: 8 reactions and 10 genes.
The model file names no subsystems; reactions are grouped by the subsystem or pathway that their identifiers have in BiGG, VMH, KEGG or MetaCyc, so a group may be only a fragment of its pathway.

reaction | equation | compartment | EC | gene rule | PMID
ATP:D-fructose-1-phosphate 6-phosphotransferase | ATP + D-fructose-1-phosphate ⇌ ADP + H+ + D-fructose-1,6-bisphosphate | cytosol | 2.7.1.56 | P73_RS18145 | -
GDP-L-fucose:NADP+ 4-oxidoreductase (3,5-epimerizing) | NADP + GDP-L-fucose ⇌ NADPH + H+ + GDP-4-dehydro-D-rhamnose | cytosol | 1.1.1.271 | P73_RS20515 | -
D-Glucitol:NAD+ 2-oxidoreductase | NAD + Sorbitol ⇌ NADH + H+ + D-Fructose | cytosol | 1.1.1.124, 1.1.1.138, 1.1.1.14 | P73_RS21695 | -
D-Mannitol:NAD+ 2-oxidoreductase | NAD + D-Mannitol ⇌ NADH + H+ + D-Fructose | cytosol | 1.1.1.11, 1.1.1.124, 1.1.1.138 | P73_RS21690 | -
L-Rhamnose ketol-isomerase | L-Rhamnose ⇌ L-Rhamnulose | cytosol | 5.3.1.14 | P73_RS08405 | -
L-Rhamnulose-1-phosphate lactaldehyde-lyase | L-Rhamnulose 1-phosphate ⇌ Glycerone-phosphate + L-Lactaldehyde | cytosol | 4.1.2.19 | P73_RS08410 | -
D-Mannose 6-phosphate 1,6-phosphomutase | D-mannose-6-phosphate ⇌ D-Mannose1-phosphate | cytosol | 5.4.2.8 | P73_RS18610 and P73_RS07340 | -
GDP:D-mannose-1-phosphate guanylyltransferase | GDP + D-Mannose1-phosphate ⇌ Phosphate + GDP-mannose | cytosol | 2.7.7.22 | P73_RS20520 and P73_RS06580 | -

Subsystem: Fructose and mannose metabolism